One subsystem of SRR9206427.asm1 (Gibbons-Lab/2021_microbiome_course_data), a genome-scale metabolic model of an organism or community that the file does not name: 4 reactions and 2 genes.
The model file names no subsystems; reactions are grouped by the subsystem or pathway that their identifiers have in BiGG, VMH, KEGG or MetaCyc, so a group may be only a fragment of its pathway.

reaction | equation | compartment | EC | gene rule | PMID
Alpha-glucuronidase, de-branching xylan | H2O + Xylan (4 backbone units, 1 glcur side chain) <=> D-Glucuronate + Xylotetraose | cytosol | - | - | -
Exo-xylosidase | 3 H2O + Xylotetraose <=> 4 D-Xylose | cytosol | - | k141_277_120 or k141_328_63 | -
Exo-xylosidase | 2 H2O + Xylotriose <=> 3 D-Xylose | cytosol | - | k141_277_120 or k141_328_63 | -
Exo-xylosidase | H2O + Xylobiose <=> 2 D-Xylose | cytosol | - | k141_277_120 or k141_328_63 | -

Subsystem: Xylan Metabolism